Cardiolipin Biosynthesis CL(22:5(7Z,10Z,13Z,16Z,19Z)/18:2(9Z,12Z)/20:5(5Z,8Z,11Z,14Z,17Z)/20:4(5Z,8Z,11Z,14Z)) (SMP0243552)

Organism: Homo sapiens
Category: Metabolite Pathway / Metabolic

Summary
Cardiolipin (CL) is an important component of the inner mitochondrial membrane where it constitutes about 20% of the total lipid composition. It is essential for the optimal function of numerous enzymes that are involved in mitochondrial energy metabolism (Wikipedia). Cardiolipin biosynthesis occurs mainly in the mitochondria, but there also exists an alternative synthesis route for CDP-diacylglycerol that takes place in the endoplasmic reticulum. This second route may supplement this pathway. All membrane-localized enzymes are coloured dark green in the image. First, dihydroxyacetone phosphate (or glycerone phosphate) from glycolysis is used by the cytosolic enzyme glycerol-3-phosphate dehydrogenase [NAD(+)] to synthesize sn-glycerol 3-phosphate. Second, the mitochondrial outer membrane enzyme glycerol-3-phosphate acyltransferase esterifies an acyl-group to the sn-1 position of sn-glycerol 3-phosphate to form 1-acyl-sn-glycerol 3-phosphate (lysophosphatidic acid or LPA). Third, the enzyme 1-acyl-sn-glycerol-3-phosphate acyltransferase converts LPA into phosphatidic acid (PA or 1,2-diacyl-sn-glycerol 3-phosphate) by esterifying an acyl-group to the sn-2 position of the glycerol backbone. PA is then transferred to the inner mitochondrial membrane to continue cardiolipin synthesis. Fourth, magnesium-dependent phosphatidate cytidylyltransferase catalyzes the conversion of PA into CDP-diacylglycerol. Fifth, CDP-diacylglycerol--glycerol-3-phosphate 3-phosphatidyltransferase synthesizes phosphatidylglycerophosphate (PGP). Sixth, phosphatidylglycerophosphatase and protein-tyrosine phosphatase dephosphorylates PGP to form phosphatidylglycerol (PG). Last, cardiolipin synthase catalyzes the synthesis of cardiolipin by transferring a phosphatidyl group from a second CDP-diacylglycerol to PG. It requires a divalent metal cation cofactor.

Reactions among these elements
1. Dihydroxyacetone phosphate + NADH => Glycerol 3-phosphate + NAD; catalysed by Glycerol-3-phosphate dehydrogenase [NAD(+)], cytoplasmic (GPD1)
2. Clupanodonoyl-CoA + Glycerol 3-phosphate => Coenzyme A + LysoPA(22:5(7Z,10Z,13Z,16Z,19Z)/0:0); catalysed by Glycerol-3-phosphate acyltransferase (GPAM)
3. LysoPA(22:5(7Z,10Z,13Z,16Z,19Z)/0:0) + Linoleoyl-CoA => PA(22:5(7Z,10Z,13Z,16Z,19Z)/18:2(9Z,12Z)) + Coenzyme A; catalysed by 1-Acyl-sn-glycerol-3-phosphate acyltransferase epsilon (AGPAT5)
4. Cytidine triphosphate + PA(22:5(7Z,10Z,13Z,16Z,19Z)/18:2(9Z,12Z)) => Pyrophosphate + CDP-DG(22:5(7Z,10Z,13Z,16Z,19Z)/18:2(9Z,12Z)); catalysed by Phosphatidate cytidylyltransferase 2 (CDS2)
5. CDP-DG(22:5(7Z,10Z,13Z,16Z,19Z)/18:2(9Z,12Z)) + Glycerol 3-phosphate => PGP(22:5(7Z,10Z,13Z,16Z,19Z)/18:2(9Z,12Z)) + Cytidine monophosphate; catalysed by CDP-diacylglycerol--glycerol-3-phosphate 3-phosphatidyltransferase, mitochondrial (PGS1)

Proteins
Glycerol-3-phosphate dehydrogenase [NAD(+)], cytoplasmic (GPD1, P21695); 1-Acyl-sn-glycerol-3-phosphate acyltransferase epsilon (AGPAT5, Q9NUQ2); Phosphatidate cytidylyltransferase 2 (CDS2, O95674); CDP-diacylglycerol--glycerol-3-phosphate 3-phosphatidyltransferase, mitochondrial (PGS1, Q32NB8); Phosphatidylglycerophosphatase and protein-tyrosine phosphatase 1 (PTPMT1, Q8WUK0); Cardiolipin synthase (CRLS1, Q9UJA2); Glycerol-3-phosphate acyltransferase

Genes in the diagram
GPAM

Metabolites
CDP-DG(22:5(7Z,10Z,13Z,16Z,19Z)/18:2(9Z,12Z)); Clupanodonoyl-CoA; Coenzyme A; Cytidine monophosphate; Cytidine triphosphate; Dihydroxyacetone phosphate; Glycerol 3-phosphate; Hydrogen Ion; Linoleoyl-CoA; LysoPA(22:5(7Z,10Z,13Z,16Z,19Z)/0:0); NAD; NADH; PA(22:5(7Z,10Z,13Z,16Z,19Z)/18:2(9Z,12Z)); PG(16:0/16:0); PGP(22:5(7Z,10Z,13Z,16Z,19Z)/18:2(9Z,12Z)); Phosphate; Pyrophosphate; Water

References
PMID 16678169, PMID 21173190, PMID 22409430, PMID 16460752, PMID 24549054, PMID 7772607, PMID 14702039, PMID 17974005